Aminobenzoate degradation in Salmonella gallinarum (strain 287/91 / NCTC 13346)
Subsystem of Path2Models BMID000000140670, a genome-scale metabolic model of Salmonella gallinarum (strain 287/91 / NCTC 13346). It holds 4 reactions and 5 genes.
The model assigns no subsystems; reactions are grouped by the KEGG pathway of their KEGG reaction, so a group may be only a fragment of its pathway. Arrows are two-way because the pipeline did not curate directions.

1. (S)-3-Hydroxybutanoyl-CoA hydro-lyase (MNXR1863_i), EC 4.2.1.-, 4.2.1.116, 4.2.1.17, 4.2.1.55
   H2O + crotonoyl-CoA(4-) <=> (S)-3-hydroxybutanoyl-CoA(4-)  (intracellular)
   Genes: SG2418 or SG3469

2. 4-Nitrophenyl phosphate phosphohydrolase (MNXR6332_i), EC 3.1.3.1, 3.1.3.2, 3.1.3.41
   H2O + 4-nitrophenyl phosphate <=> H(+) + 4-nitrophenolate + phosphate  (intracellular)
   Genes: SG4092 or SG4162

3. Benzoyl phosphate phosphohydrolase (MNXR59251_i), EC 3.6.1.7
   H2O + Benzoyl phosphate <=> 2 H(+) + benzoate + phosphate  (intracellular)
   Genes: SG0973

4. benzoate:CoA ligase (AMP-forming) (MNXR9744_i), EC 6.2.1.25
   diphosphate(3-) + AMP + benzoyl-CoA <=> CoA + benzoate + ATP  (intracellular)